A KEGG organism pathway
Organism: Ruminococcus sp. FMB-CY1 (Prokaryotes > Bacteria > Clostridia > Ruminococcus)
The steps and any description are KEGG's general ones. This genome's genes are matched to them by orthology.
Only part of this genome's gene assignments is listed here.

Genes:
  dnaK (LCN94_00885): molecular chaperone DnaK [K04043]
  groL (LCN94_04300): chaperonin GroEL [K04077; EC 5.6.1.7]
  htpG (LCN94_01200): molecular chaperone HtpG [K04079]

The pathway described above: Integrated stress response (ISR) signaling pathway - Ruminococcus sp. FMB-CY1
KEGG pathway ruc04156
Class: Cellular Processes > Cell growth and death
